One subsystem of iML1515_NMN_ED_anaerobic (SystemsBioinformatics/CatProductsAnalysis), a genome-scale metabolic model of Escherichia coli str. K-12 substr. MG1655: 19 reactions and 20 genes.
The model file names no subsystems; reactions are grouped by the subsystem or pathway that their identifiers have in BiGG, VMH, KEGG or MetaCyc, so a group may be only a fragment of its pathway.

1. Homoserine O-succinyltransferase, EC 2.3.1.46
   L-Homoserine + Succinyl-CoA -> Coenzyme A + O-Succinyl-L-homoserine  (cytosol)
   Genes: metA

2. O-succinylhomoserine lyase (L-cysteine), EC 2.5.1.48
   L-Cysteine + O-Succinyl-L-homoserine -> L-Cystathionine + H+ + Succinate  (cytosol)
   Genes: metB

3. Cystathionine b-lyase, EC 4.4.1.8
   L-Cystathionine + H2O -> L-Homocysteine + Ammonium + Pyruvate  (cytosol)
   Genes: metC or malY

4. Homocysteine S-methyltransferase, EC 2.1.1.10
   S-Adenosyl-L-methionine + L-Homocysteine -> S-Adenosyl-L-homocysteine + H+ + L-Methionine  (cytosol)
   Genes: mmuM

5. S-adenosylhomocysteine nucleosidase, EC 3.2.2.9
   S-Adenosyl-L-homocysteine + H2O -> Adenine + S-Ribosyl-L-homocysteine  (cytosol)
   Genes: mtn

6. S-ribosylhomocysteine cleavage enzyme, EC 4.4.1.21
   S-Ribosyl-L-homocysteine -> 4,5-dihydroxy-2,3-pentanedione + L-Homocysteine  (cytosol)
   Genes: luxS

7. Autoinducer-2 kinase
   ATP + 4,5-dihydroxy-2,3-pentanedione -> ADP + (4S)-4-hydroxy-5-phosphonooxypentane-2,3-dione + H+  (cytosol)
   Genes: lsrK

8. Phospho-AI-2 isomerase
   (4S)-4-hydroxy-5-phosphonooxypentane-2,3-dione -> 3-hydroxy-5-phosphonooxypentane-2,4-dione  (cytosol)
   Genes: lsrG

9. 3-hydroxy-2,4-pentadione 5-phosphate thiolase
   Coenzyme A + 3-hydroxy-5-phosphonooxypentane-2,4-dione -> Acetyl-CoA + Dihydroxyacetone phosphate  (cytosol)
   Genes: lsrF

10. L-amino acid N-acyltransferase
   Acetyl-CoA + L-Methionine <-> N-Acetylmethionine + Coenzyme A + H+  (cytosol)
   Genes: mnaT

11. 4,5-dihydroxy-2,3-pentanedione cyclization (spontaneous)
   4,5-dihydroxy-2,3-pentanedione -> (2R,4S)-2-methyl-2,4-dihydroxydihydrofuran-3-one  (cytosol)
   Genes: none (spontaneous)

12. (2R,4S)-2-methyl-2,3,3,4-tetrahydroxytetrahydrofuran synthesis (spontaneous)
   H2O + (2R,4S)-2-methyl-2,4-dihydroxydihydrofuran-3-one -> (2R,4S)-2-methyl-2,3,3,4-tetrahydroxytetrahydrofuran  (cytosol)
   Genes: none (spontaneous)

13. Methionine synthase, EC 2.1.1.13
   5-Methyltetrahydrofolate + L-Homocysteine -> H+ + L-Methionine + 5,6,7,8-Tetrahydrofolate  (cytosol)
   Genes: metH or metE

14. Methionine adenosyltransferase, EC 2.5.1.6
   ATP + H2O + L-Methionine -> S-Adenosyl-L-methionine + Phosphate + Diphosphate  (cytosol)
   Genes: metK

15. Methionine oxidation (spontaneous)
   Hydrogen peroxide + L-Methionine -> H2O + L-Methionine Sulfoxide  (cytosol)
   Genes: none (spontaneous)

16. L-methionine-S-oxide reductase, EC 1.8.4.14, 1.8.4.13
   L-Methionine Sulfoxide + Reduced thioredoxin -> H2O + L-Methionine + Oxidized thioredoxin  (cytosol)
   Genes: (trxC and msrA) or (trxA and msrA) or (bisC and trxC) or (bisC and trxA)

17. Methionine oxidation 2 (spontaneous)
   Hydrogen peroxide + L-Methionine -> H2O + L-methionine-R-sulfoxide  (cytosol)
   Genes: none (spontaneous)

18. L-methionine-R-sulfoxide reductase, EC 1.8.4.14
   L-methionine-R-sulfoxide + Reduced thioredoxin -> H2O + L-Methionine + Oxidized thioredoxin  (cytosol)
   Genes: (trxC and msrB) or (trxA and msrB) or (msrC and trxA) or (msrC and trxC)

19. Homocysteine Methyltransferase, EC 2.1.1.10
   L-Homocysteine + S-Methyl-L-methionine -> H+ + 2 L-Methionine  (cytosol)
   Genes: mmuM

Genes: mmuM, metA, luxS, metK, mtn, metC, malY, metB, metH, metE, trxC, msrA, trxA, bisC, msrB, msrC, lsrK, lsrG, mnaT, lsrF

Subsystem: Methionine Metabolism